Pyruvate metabolism in Streptococcus suis ST1
Subsystem of Path2Models BMID000000142129, a genome-scale metabolic model of Streptococcus suis ST1. It holds 26 reactions and 24 genes.
The model assigns no subsystems; reactions are grouped by the KEGG pathway of their KEGG reaction, so a group may be only a fragment of its pathway. Arrows are two-way because the pipeline did not curate directions.

1. Acetyl-CoA:acetyl-CoA C-acetyltransferase, EC 2.3.1.16, 2.3.1.9
   CoA + acetoacetyl-CoA(4-) <-> 2 acetyl-CoA(4-)  (intracellular)
   Genes: SSUST1_1519

2. acetyl-CoA:enzyme N6-(dihydrolipoyl)lysine S-acetyltransferase, EC 2.3.1.12
   dihydrolipoylprotein + acetyl-CoA(4-) <-> CoA + [Dihydrolipoyllysine-residue acetyltransferase] S-acetyldihydrolipoyllysine  (intracellular)
   Genes: SSUST1_1724 or SSUST1_1723 or SSUST1_1725 or SSUST1_1726

3. R03270, EC 1.2.4.1
   H(+) + [Dihydrolipoyllysine-residue acetyltransferase] S-acetyldihydrolipoyllysine + Thiamine diphosphate <-> 2-Hydroxyethyl-ThPP + Enzyme N6-(lipoyl)lysine  (intracellular)
   Genes: SSUST1_1725 or SSUST1_1726 or SSUST1_1723 or SSUST1_1724

4. pyruvate:thiamin diphosphate acetaldehydetransferase (decarboxylating), EC 1.2.4.1, 2.2.1.6, 4.1.1.1
   H(+) + H(+) + pyruvate + Thiamine diphosphate <-> CO(2) + 2-Hydroxyethyl-ThPP  (intracellular)
   Genes: SSUST1_1725 or SSUST1_1726 or SSUST1_1773 or SSUST1_1774 or SSUST1_1723 or SSUST1_1724

5. phosphate:oxaloacetate carboxy-lyase (adding phosphate;phosphoenolpyruvate-forming), EC 4.1.1.31
   H(+) + oxaloacetate + phosphate <-> CO(2) + H2O + phosphoenolpyruvate  (intracellular)
   Genes: SSUST1_0528

6. pyruvate:ferredoxin 2-oxidoreductase (CoA-acetylating), EC 1.2.7.-, 1.2.7.1
   H(+) + CO(2) + reduced ferredoxin + acetyl-CoA(4-) <-> CoA + oxidized ferredoxin + pyruvate  (intracellular)
   Genes: SSUST1_0213 or SSUST1_1110 or SSUST1_1723 or SSUST1_1724 or SSUST1_1725 or SSUST1_1726

7. (S)-Lactate:NAD+ oxidoreductase, EC 1.1.1.27
   H(+) + NADH(2-) + pyruvate <-> (S)-lactate + NAD(+)  (intracellular)
   Genes: SSUST1_0870

8. (S)-Lactate:ferricytochrome-c 2-oxidoreductase, EC 1.1.2.3
   2 H(+) + pyruvate + 2 ferrocytochrome c <-> (S)-lactate + 2 ferricytochrome c  (intracellular)
   Genes: SSUST1_0870

9. (S)-Lactate:oxaloacetate oxidoreductase, EC 1.1.99.7
   pyruvate + (S)-malate <-> (S)-lactate + oxaloacetate  (intracellular)
   Genes: SSUST1_0870

10. ATP:oxaloacetate carboxy-lyase (transphosphorylating;phosphoenolpyruvate-forming), EC 4.1.1.49
   CO(2) + ADP + phosphoenolpyruvate <-> ATP + oxaloacetate  (intracellular)
   Genes: SSUST1_0528

11. GTP:oxaloacetate carboxy-lyase (adding GTP;phosphoenolpyruvate-forming), EC 4.1.1.32
   H(+) + oxaloacetate + GTP <-> CO(2) + GDP(2-) + phosphoenolpyruvate  (intracellular)
   Genes: SSUST1_0528

12. ITP:oxaloacetate carboxy-lyase (adding ITP; phosphoenolpyruvate-forming), EC 4.1.1.32, 4.1.1.49
   H(+) + CO(2) + phosphoenolpyruvate + IDP <-> ITP(3-) + oxaloacetate  (intracellular)
   Genes: SSUST1_0528

13. ATP:pyruvate 2-O-phosphotransferase, EC 2.7.1.40
   pyruvate + ATP <-> H(+) + ADP + phosphoenolpyruvate  (intracellular)
   Genes: SSUST1_1271 or SSUST1_0997

14. NTP:pyruvate O2-phosphotransferase, EC 2.7.1.40
   pyruvate + ribonucleoside triphosphate <-> ribonucleoside diphosphate + phosphoenolpyruvate  (intracellular)
   Genes: SSUST1_1271

15. ATP:pyruvate,water phosphotransferase, EC 2.7.9.2
   H2O + pyruvate + ATP <-> 2 H(+) + AMP + phosphoenolpyruvate + phosphate  (intracellular)
   Genes: SSUST1_1271

16. enzyme N6-(dihydrolipoyl)lysine:NAD+ oxidoreductase, EC 1.8.1.4
   H(+) + NADH(2-) + Enzyme N6-(lipoyl)lysine <-> dihydrolipoylprotein + NAD(+)  (intracellular)
   Genes: SSUST1_1723 or SSUST1_1724 or SSUST1_1725 or SSUST1_1726

17. acetaldehyde:NAD+ oxidoreductase (CoA-acetylating), EC 1.2.1.10
   H(+) + NADH(2-) + acetyl-CoA(4-) <-> CoA + acetaldehyde + NAD(+)  (intracellular)
   Genes: SSUST1_0277

18. Acetyl-CoA:formate C-acetyltransferase, EC 1.97.1.4, 2.3.1.54
   CoA + pyruvate <-> acetyl-CoA(4-) + formate  (intracellular)
   Genes: SSUST1_0213 or SSUST1_1110 or SSUST1_1723 or SSUST1_1724 or SSUST1_1725 or SSUST1_1726

19. acetyl-CoA:3-methyl-2-oxobutanoate C-acetyltransferase (thioester-hydrolysing, carboxymethyl-forming), EC 2.3.3.13, 4.1.3.12
   H2O + acetyl-CoA(4-) + 3-methyl-2-oxobutanoate <-> H(+) + CoA + (2S)-2-isopropylmalate(2-)  (intracellular)
   Genes: SSUST1_1843

20. acetyl-CoA:phosphate acetyltransferase, EC 2.3.1.8
   CoA + acetyl phosphate(2-) <-> acetyl-CoA(4-) + phosphate  (intracellular)
   Genes: SSUST1_0884

21. Acetyl-CoA:carbon-dioxide ligase (ADP-forming), EC 6.4.1.2
   H(+) + malonyl-CoA(5-) + ADP + phosphate <-> acetyl-CoA(4-) + ATP + bicarbonate  (intracellular)
   Genes: SSUST1_1678 or SSUST1_1679 or SSUST1_1680 or SSUST1_1682

22. ATP:acetate phosphotransferase, EC 2.7.2.1, 2.7.2.15
   acetyl phosphate(2-) + ADP <-> acetate + ATP  (intracellular)
   Genes: SSUST1_0147

23. Acetyl phosphate phosphohydrolase, EC 3.6.1.7
   H2O + acetyl phosphate(2-) <-> H(+) + acetate + phosphate  (intracellular)
   Genes: SSUST1_1602

24. diphosphate:acetate phosphotransferase, EC 2.7.2.12
   acetyl phosphate(2-) + phosphate <-> diphosphate(3-) + acetate  (intracellular)
   Genes: SSUST1_0147

25. (R)-S-Lactoylglutathione methylglyoxal-lyase (isomerizing), EC 4.4.1.5
   methylglyoxal + glutathione <-> (R)-S-lactoylglutathionate(1-)  (intracellular)
   Genes: SSUST1_1516

26. Succinate:ubiquinone oxidoreductase, EC 1.3.5.1
   succinate(2-) + Ubiquinone <-> Ubiquinol + fumarate(2-)  (intracellular)
   Genes: SSUST1_2045